Pathway: Fatty acid metabolism - Klebsiella grimontii
KEGG pathway kgr01212
Organism: Klebsiella grimontii (Prokaryotes > Bacteria > Enterobacteria > Klebsiella)
Projected from a reference pathway through KEGG orthologs, so not all of it need apply to this organism.
Class: Pathway map

Fatty acid biosynthesis, elongation (module M00083, complete in this genome)
1) Acetyl-[acyl-carrier protein] + Malonyl-[acyl-carrier protein] => Acetoacetyl-[acp]. Acetyl-[acyl-carrier protein] + Malonyl-[acyl-carrier protein] <=> Acetoacetyl-[acp] + CO2 + Acyl-carrier protein (R04355, EC 2.3.1.179, 2.3.1.41). Catalysed by 3-oxoacyl-[acyl-carrier-protein] synthase I: fabB (JJJ10_07940); 3-oxoacyl-[acyl-carrier-protein] synthase II: JJJ10_06070, fabF (JJJ10_17210), fabF (JJJ10_22355), fabF (JJJ10_22375).
2) Acetoacetyl-[acp] => (3R)-3-Hydroxybutanoyl-[acyl-carrier protein]. (3R)-3-Hydroxybutanoyl-[acyl-carrier protein] + NADP+ <=> Acetoacetyl-[acp] + NADPH + H+ (R04533, EC 1.1.1.100). Catalysed by 3-oxoacyl-[acyl-carrier protein] reductase: fabG (JJJ10_04905), JJJ10_06085, JJJ10_10500, JJJ10_13760, fabG (JJJ10_17220), JJJ10_18035.
3) (3R)-3-Hydroxybutanoyl-[acyl-carrier protein] => But-2-enoyl-[acyl-carrier protein]. (3R)-3-Hydroxybutanoyl-[acyl-carrier protein] <=> But-2-enoyl-[acyl-carrier protein] + H2O (R04428, EC 4.2.1.59). Catalysed by 3-hydroxyacyl-[acyl-carrier protein] dehydratase / trans-2-decenoyl-[acyl-carrier protein] isomerase: fabA (JJJ10_18290); 3-hydroxyacyl-[acyl-carrier-protein] dehydratase: fabZ (JJJ10_22825).
4) But-2-enoyl-[acyl-carrier protein] => Butyryl-[acp]. Butyryl-[acp] + NAD+ <=> But-2-enoyl-[acyl-carrier protein] + NADH + H+ (R04429, EC 1.3.1.9). Catalysed by enoyl-[acyl-carrier protein] reductase I: fabI (JJJ10_16050). Alternatively: Butyryl-[acp] + NADP+ <=> But-2-enoyl-[acyl-carrier protein] + NADPH + H+ (R04430, EC 1.3.1.10). Catalysed by enoyl-[acyl-carrier protein] reductase I: fabI.
5) Butyryl-[acp] + Malonyl-[acyl-carrier protein] => 3-Oxohexanoyl-[acp]. Butyryl-[acp] + Malonyl-[acyl-carrier protein] <=> 3-Oxohexanoyl-[acp] + CO2 + Acyl-carrier protein (R04952, EC 2.3.1.179, 2.3.1.41). Catalysed by 3-oxoacyl-[acyl-carrier-protein] synthase I: fabB; 3-oxoacyl-[acyl-carrier-protein] synthase II: JJJ10_06070, fabF.
6) 3-Oxohexanoyl-[acp] => (3R)-3-Hydroxyhexanoyl-[acyl-carrier protein]. (3R)-3-Hydroxyhexanoyl-[acyl-carrier protein] + NADP+ <=> 3-Oxohexanoyl-[acp] + NADPH + H+ (R04953, EC 1.1.1.100). Catalysed by 3-oxoacyl-[acyl-carrier protein] reductase: fabG, JJJ10_06085, JJJ10_10500, JJJ10_13760, JJJ10_18035.
7) (3R)-3-Hydroxyhexanoyl-[acyl-carrier protein] => trans-Hex-2-enoyl-[acp]. (3R)-3-Hydroxyhexanoyl-[acyl-carrier protein] <=> trans-Hex-2-enoyl-[acp] + H2O (R04954, EC 4.2.1.59). Catalysed by 3-hydroxyacyl-[acyl-carrier protein] dehydratase / trans-2-decenoyl-[acyl-carrier protein] isomerase: fabA; 3-hydroxyacyl-[acyl-carrier-protein] dehydratase: fabZ.
8) trans-Hex-2-enoyl-[acp] => Hexanoyl-[acp]. Hexanoyl-[acp] + NAD+ <=> trans-Hex-2-enoyl-[acp] + NADH + H+ (R04955, EC 1.3.1.9). Catalysed by enoyl-[acyl-carrier protein] reductase I: fabI. Alternatively: Hexanoyl-[acp] + NADP+ <=> trans-Hex-2-enoyl-[acp] + NADPH + H+ (R04956, EC 1.3.1.10). Catalysed by enoyl-[acyl-carrier protein] reductase I: fabI.
9) Hexanoyl-[acp] + Malonyl-[acyl-carrier protein] => 3-Oxooctanoyl-[acp]. Hexanoyl-[acp] + Malonyl-[acyl-carrier protein] <=> 3-Oxooctanoyl-[acp] + CO2 + Acyl-carrier protein (R04957, EC 2.3.1.179, 2.3.1.41). Catalysed by 3-oxoacyl-[acyl-carrier-protein] synthase I: fabB; 3-oxoacyl-[acyl-carrier-protein] synthase II: JJJ10_06070, fabF.
10) 3-Oxooctanoyl-[acp] => (3R)-3-Hydroxyoctanoyl-[acyl-carrier protein]. (3R)-3-Hydroxyoctanoyl-[acyl-carrier protein] + NADP+ <=> 3-Oxooctanoyl-[acp] + NADPH + H+ (R04536, EC 1.1.1.100). Catalysed by 3-oxoacyl-[acyl-carrier protein] reductase: fabG, JJJ10_06085, JJJ10_10500, JJJ10_13760, JJJ10_18035.
11) (3R)-3-Hydroxyoctanoyl-[acyl-carrier protein] => trans-Oct-2-enoyl-[acp]. (3R)-3-Hydroxyoctanoyl-[acyl-carrier protein] <=> trans-Oct-2-enoyl-[acp] + H2O (R04537, EC 4.2.1.59). Catalysed by 3-hydroxyacyl-[acyl-carrier protein] dehydratase / trans-2-decenoyl-[acyl-carrier protein] isomerase: fabA; 3-hydroxyacyl-[acyl-carrier-protein] dehydratase: fabZ.
12) trans-Oct-2-enoyl-[acp] => Octanoyl-[acp]. Octanoyl-[acp] + NAD+ <=> trans-Oct-2-enoyl-[acp] + NADH + H+ (R04958, EC 1.3.1.9). Catalysed by enoyl-[acyl-carrier protein] reductase I: fabI. Alternatively: Octanoyl-[acp] + NADP+ <=> trans-Oct-2-enoyl-[acp] + NADPH + H+ (R04959, EC 1.3.1.10). Catalysed by enoyl-[acyl-carrier protein] reductase I: fabI.
13) Octanoyl-[acp] + Malonyl-[acyl-carrier protein] => 3-Oxodecanoyl-[acp]. Octanoyl-[acp] + Malonyl-[acyl-carrier protein] <=> 3-Oxodecanoyl-[acp] + CO2 + Acyl-carrier protein (R04960, EC 2.3.1.179, 2.3.1.41). Catalysed by 3-oxoacyl-[acyl-carrier-protein] synthase I: fabB; 3-oxoacyl-[acyl-carrier-protein] synthase II: JJJ10_06070, fabF.
14) 3-Oxodecanoyl-[acp] => (3R)-3-Hydroxydecanoyl-[acyl-carrier protein]. (3R)-3-Hydroxydecanoyl-[acyl-carrier protein] + NADP+ <=> 3-Oxodecanoyl-[acp] + NADPH (R04534, EC 1.1.1.100). Catalysed by 3-oxoacyl-[acyl-carrier protein] reductase: fabG, JJJ10_06085, JJJ10_10500, JJJ10_13760, JJJ10_18035.
15) (3R)-3-Hydroxydecanoyl-[acyl-carrier protein] => trans-Dec-2-enoyl-[acp]. (3R)-3-Hydroxydecanoyl-[acyl-carrier protein] <=> trans-Dec-2-enoyl-[acp] + H2O (R04535, EC 4.2.1.59). Catalysed by 3-hydroxyacyl-[acyl-carrier protein] dehydratase / trans-2-decenoyl-[acyl-carrier protein] isomerase: fabA; 3-hydroxyacyl-[acyl-carrier-protein] dehydratase: fabZ.
16) trans-Dec-2-enoyl-[acp] => Decanoyl-[acp]. Decanoyl-[acp] + NAD+ <=> trans-Dec-2-enoyl-[acp] + NADH + H+ (R04961, EC 1.3.1.9). Catalysed by enoyl-[acyl-carrier protein] reductase I: fabI. Alternatively: Decanoyl-[acp] + NADP+ <=> trans-Dec-2-enoyl-[acp] + NADPH + H+ (R04962, EC 1.3.1.10). Catalysed by enoyl-[acyl-carrier protein] reductase I: fabI.
17) Decanoyl-[acp] + Malonyl-[acyl-carrier protein] => 3-Oxododecanoyl-[acp]. Decanoyl-[acp] + Malonyl-[acyl-carrier protein] <=> 3-Oxododecanoyl-[acp] + CO2 + Acyl-carrier protein (R04963, EC 2.3.1.179, 2.3.1.41). Catalysed by 3-oxoacyl-[acyl-carrier-protein] synthase I: fabB; 3-oxoacyl-[acyl-carrier-protein] synthase II: JJJ10_06070, fabF.
18) 3-Oxododecanoyl-[acp] => (3R)-3-Hydroxydodecanoyl-[acyl-carrier protein]. (3R)-3-Hydroxydodecanoyl-[acyl-carrier protein] + NADP+ <=> 3-Oxododecanoyl-[acp] + NADPH + H+ (R04964, EC 1.1.1.100). Catalysed by 3-oxoacyl-[acyl-carrier protein] reductase: fabG, JJJ10_06085, JJJ10_10500, JJJ10_13760, JJJ10_18035.
19) (3R)-3-Hydroxydodecanoyl-[acyl-carrier protein] => trans-Dodec-2-enoyl-[acp]. (3R)-3-Hydroxydodecanoyl-[acyl-carrier protein] <=> trans-Dodec-2-enoyl-[acp] + H2O (R04965, EC 4.2.1.59). Catalysed by 3-hydroxyacyl-[acyl-carrier protein] dehydratase / trans-2-decenoyl-[acyl-carrier protein] isomerase: fabA; 3-hydroxyacyl-[acyl-carrier-protein] dehydratase: fabZ.
20) trans-Dodec-2-enoyl-[acp] => Dodecanoyl-[acyl-carrier protein]. Dodecanoyl-[acyl-carrier protein] + NAD+ <=> trans-Dodec-2-enoyl-[acp] + NADH + H+ (R04724, EC 1.3.1.9). Catalysed by enoyl-[acyl-carrier protein] reductase I: fabI. Alternatively: Dodecanoyl-[acyl-carrier protein] + NADP+ <=> trans-Dodec-2-enoyl-[acp] + NADPH + H+ (R04725, EC 1.3.1.10). Catalysed by enoyl-[acyl-carrier protein] reductase I: fabI.
21) Dodecanoyl-[acyl-carrier protein] + Malonyl-[acyl-carrier protein] => 3-Oxotetradecanoyl-[acp]. Dodecanoyl-[acyl-carrier protein] + Malonyl-[acyl-carrier protein] <=> 3-Oxotetradecanoyl-[acp] + CO2 + Acyl-carrier protein (R04726, EC 2.3.1.179, 2.3.1.41). Catalysed by 3-oxoacyl-[acyl-carrier-protein] synthase I: fabB; 3-oxoacyl-[acyl-carrier-protein] synthase II: JJJ10_06070, fabF.
22) 3-Oxotetradecanoyl-[acp] => (3R)-3-Hydroxytetradecanoyl-[acyl-carrier protein]. (3R)-3-Hydroxytetradecanoyl-[acyl-carrier protein] + NADP+ <=> 3-Oxotetradecanoyl-[acp] + NADPH + H+ (R04566, EC 1.1.1.100). Catalysed by 3-oxoacyl-[acyl-carrier protein] reductase: fabG, JJJ10_06085, JJJ10_10500, JJJ10_13760, JJJ10_18035.
23) (3R)-3-Hydroxytetradecanoyl-[acyl-carrier protein] => trans-Tetradec-2-enoyl-[acp]. (3R)-3-Hydroxytetradecanoyl-[acyl-carrier protein] <=> trans-Tetradec-2-enoyl-[acp] + H2O (R04568, EC 4.2.1.59). Catalysed by 3-hydroxyacyl-[acyl-carrier protein] dehydratase / trans-2-decenoyl-[acyl-carrier protein] isomerase: fabA; 3-hydroxyacyl-[acyl-carrier-protein] dehydratase: fabZ.
24) trans-Tetradec-2-enoyl-[acp] => Tetradecanoyl-[acp]. Tetradecanoyl-[acp] + NAD+ <=> trans-Tetradec-2-enoyl-[acp] + NADH + H+ (R04966, EC 1.3.1.9). Catalysed by enoyl-[acyl-carrier protein] reductase I: fabI. Alternatively: Tetradecanoyl-[acp] + NADP+ <=> trans-Tetradec-2-enoyl-[acp] + NADPH + H+ (R04967, EC 1.3.1.10). Catalysed by enoyl-[acyl-carrier protein] reductase I: fabI.
25) Tetradecanoyl-[acp] + Malonyl-[acyl-carrier protein] => 3-Oxohexadecanoyl-[acp]. Tetradecanoyl-[acp] + Malonyl-[acyl-carrier protein] <=> 3-Oxohexadecanoyl-[acp] + CO2 + Acyl-carrier protein (R04968, EC 2.3.1.179, 2.3.1.41). Catalysed by 3-oxoacyl-[acyl-carrier-protein] synthase I: fabB; 3-oxoacyl-[acyl-carrier-protein] synthase II: JJJ10_06070, fabF.
26) 3-Oxohexadecanoyl-[acp] => (3R)-3-Hydroxypalmitoyl-[acyl-carrier protein]. (3R)-3-Hydroxypalmitoyl-[acyl-carrier protein] + NADP+ <=> 3-Oxohexadecanoyl-[acp] + NADPH + H+ (R04543, EC 1.1.1.100). Catalysed by 3-oxoacyl-[acyl-carrier protein] reductase: fabG, JJJ10_06085, JJJ10_10500, JJJ10_13760, JJJ10_18035.
27) (3R)-3-Hydroxypalmitoyl-[acyl-carrier protein] => trans-Hexadec-2-enoyl-[acp]. (3R)-3-Hydroxypalmitoyl-[acyl-carrier protein] <=> trans-Hexadec-2-enoyl-[acp] + H2O (R04544, EC 4.2.1.59). Catalysed by 3-hydroxyacyl-[acyl-carrier protein] dehydratase / trans-2-decenoyl-[acyl-carrier protein] isomerase: fabA; 3-hydroxyacyl-[acyl-carrier-protein] dehydratase: fabZ.
28) trans-Hexadec-2-enoyl-[acp] => Hexadecanoyl-[acp]. Hexadecanoyl-[acp] + NAD+ <=> trans-Hexadec-2-enoyl-[acp] + NADH + H+ (R04969, EC 1.3.1.9). Catalysed by enoyl-[acyl-carrier protein] reductase I: fabI. Alternatively: Hexadecanoyl-[acp] + NADP+ <=> trans-Hexadec-2-enoyl-[acp] + NADPH + H+ (R04970, EC 1.3.1.10). Catalysed by enoyl-[acyl-carrier protein] reductase I: fabI.

beta-Oxidation (module M00087, complete in this genome)
1) Palmitoyl-CoA => trans-Hexadec-2-enoyl-CoA. Palmitoyl-CoA + FAD <=> trans-Hexadec-2-enoyl-CoA + FADH2 (R01279, EC 1.3.99.-). Catalysed by acyl-CoA dehydrogenase: fadE (JJJ10_22630).
2) trans-Hexadec-2-enoyl-CoA <=> (S)-3-Hydroxyhexadecanoyl-CoA. (S)-3-Hydroxyhexadecanoyl-CoA <=> trans-Hexadec-2-enoyl-CoA + H2O (R04738, EC 4.2.1.17). Catalysed by enoyl-CoA hydratase: JJJ10_15235; 3-hydroxyacyl-CoA dehydrogenase / enoyl-CoA hydratase / 3-hydroxybutyryl-CoA epimerase: fadJ (JJJ10_07890); 3-hydroxyacyl-CoA dehydrogenase / enoyl-CoA hydratase / 3-hydroxybutyryl-CoA epimerase / enoyl-CoA isomerase: fadB (JJJ10_26460).
3) (S)-3-Hydroxyhexadecanoyl-CoA <=> 3-Oxopalmitoyl-CoA. (S)-3-Hydroxyhexadecanoyl-CoA + NAD+ <=> 3-Oxopalmitoyl-CoA + NADH + H+ (R04737, EC 1.1.1.35). Catalysed by 3-hydroxyacyl-CoA dehydrogenase / enoyl-CoA hydratase / 3-hydroxybutyryl-CoA epimerase: fadJ; 3-hydroxyacyl-CoA dehydrogenase / enoyl-CoA hydratase / 3-hydroxybutyryl-CoA epimerase / enoyl-CoA isomerase: fadB.
4) 3-Oxopalmitoyl-CoA <=> Tetradecanoyl-CoA + Acetyl-CoA. Tetradecanoyl-CoA + Acetyl-CoA <=> CoA + 3-Oxopalmitoyl-CoA (R03991, EC 2.3.1.16). Catalysed by acetyl-CoA acyltransferase: fadI (JJJ10_07885), fadA (JJJ10_26465).
5) Tetradecanoyl-CoA => trans-Tetradec-2-enoyl-CoA. Tetradecanoyl-CoA + FAD <=> trans-Tetradec-2-enoyl-CoA + FADH2 (R03990, EC 1.3.99.-). Catalysed by acyl-CoA dehydrogenase: fadE.
6) trans-Tetradec-2-enoyl-CoA <=> (S)-3-Hydroxytetradecanoyl-CoA. (S)-3-Hydroxytetradecanoyl-CoA <=> trans-Tetradec-2-enoyl-CoA + H2O (R04740, EC 4.2.1.17). Catalysed by enoyl-CoA hydratase: JJJ10_15235; 3-hydroxyacyl-CoA dehydrogenase / enoyl-CoA hydratase / 3-hydroxybutyryl-CoA epimerase: fadJ; 3-hydroxyacyl-CoA dehydrogenase / enoyl-CoA hydratase / 3-hydroxybutyryl-CoA epimerase / enoyl-CoA isomerase: fadB.
7) (S)-3-Hydroxytetradecanoyl-CoA <=> 3-Oxotetradecanoyl-CoA. (S)-3-Hydroxytetradecanoyl-CoA + NAD+ <=> 3-Oxotetradecanoyl-CoA + NADH (R04739, EC 1.1.1.35). Catalysed by 3-hydroxyacyl-CoA dehydrogenase / enoyl-CoA hydratase / 3-hydroxybutyryl-CoA epimerase: fadJ; 3-hydroxyacyl-CoA dehydrogenase / enoyl-CoA hydratase / 3-hydroxybutyryl-CoA epimerase / enoyl-CoA isomerase: fadB.
8) 3-Oxotetradecanoyl-CoA <=> Lauroyl-CoA + Acetyl-CoA. Lauroyl-CoA + Acetyl-CoA <=> CoA + 3-Oxotetradecanoyl-CoA (R03858, EC 2.3.1.16). Catalysed by acetyl-CoA acyltransferase: fadI, fadA.
9) Lauroyl-CoA => 2-trans-Dodecenoyl-CoA. Lauroyl-CoA + FAD <=> 2-trans-Dodecenoyl-CoA + FADH2 (R03857, EC 1.3.99.-). Catalysed by acyl-CoA dehydrogenase: fadE.
10) 2-trans-Dodecenoyl-CoA <=> (S)-3-Hydroxydodecanoyl-CoA. (S)-3-Hydroxydodecanoyl-CoA <=> 2-trans-Dodecenoyl-CoA + H2O (R04170, EC 4.2.1.17). Catalysed by enoyl-CoA hydratase: JJJ10_15235; 3-hydroxyacyl-CoA dehydrogenase / enoyl-CoA hydratase / 3-hydroxybutyryl-CoA epimerase: fadJ; 3-hydroxyacyl-CoA dehydrogenase / enoyl-CoA hydratase / 3-hydroxybutyryl-CoA epimerase / enoyl-CoA isomerase: fadB.
11) (S)-3-Hydroxydodecanoyl-CoA <=> 3-Oxododecanoyl-CoA. (S)-3-Hydroxydodecanoyl-CoA + NAD+ <=> 3-Oxododecanoyl-CoA + NADH + H+ (R04741, EC 1.1.1.35). Catalysed by 3-hydroxyacyl-CoA dehydrogenase / enoyl-CoA hydratase / 3-hydroxybutyryl-CoA epimerase: fadJ; 3-hydroxyacyl-CoA dehydrogenase / enoyl-CoA hydratase / 3-hydroxybutyryl-CoA epimerase / enoyl-CoA isomerase: fadB.
12) 3-Oxododecanoyl-CoA <=> Decanoyl-CoA + Acetyl-CoA. Decanoyl-CoA + Acetyl-CoA <=> CoA + 3-Oxododecanoyl-CoA (R04742, EC 2.3.1.16). Catalysed by acetyl-CoA acyltransferase: fadI, fadA.
13) Decanoyl-CoA => trans-Dec-2-enoyl-CoA. Decanoyl-CoA + FAD <=> trans-Dec-2-enoyl-CoA + FADH2 (R04754, EC 1.3.99.-). Catalysed by acyl-CoA dehydrogenase: fadE.
14) trans-Dec-2-enoyl-CoA <=> (S)-Hydroxydecanoyl-CoA. (S)-Hydroxydecanoyl-CoA <=> trans-Dec-2-enoyl-CoA + H2O (R04744, EC 4.2.1.17). Catalysed by enoyl-CoA hydratase: JJJ10_15235; 3-hydroxyacyl-CoA dehydrogenase / enoyl-CoA hydratase / 3-hydroxybutyryl-CoA epimerase: fadJ; 3-hydroxyacyl-CoA dehydrogenase / enoyl-CoA hydratase / 3-hydroxybutyryl-CoA epimerase / enoyl-CoA isomerase: fadB.
15) (S)-Hydroxydecanoyl-CoA <=> 3-Oxodecanoyl-CoA. Reaction R04743. No gene is listed for this step.
16) 3-Oxodecanoyl-CoA <=> Octanoyl-CoA + Acetyl-CoA. Octanoyl-CoA + Acetyl-CoA <=> CoA + 3-Oxodecanoyl-CoA (R03778, EC 2.3.1.16). Catalysed by acetyl-CoA acyltransferase: fadI, fadA.
17) Octanoyl-CoA => trans-Oct-2-enoyl-CoA. Octanoyl-CoA + FAD <=> trans-Oct-2-enoyl-CoA + FADH2 (R03777, EC 1.3.99.-). Catalysed by acyl-CoA dehydrogenase: fadE.
18) trans-Oct-2-enoyl-CoA <=> (S)-3-Hydroxyoctanoyl-CoA. (S)-3-Hydroxyoctanoyl-CoA <=> trans-Oct-2-enoyl-CoA + H2O (R04746, EC 4.2.1.17). Catalysed by enoyl-CoA hydratase: JJJ10_15235; 3-hydroxyacyl-CoA dehydrogenase / enoyl-CoA hydratase / 3-hydroxybutyryl-CoA epimerase: fadJ; 3-hydroxyacyl-CoA dehydrogenase / enoyl-CoA hydratase / 3-hydroxybutyryl-CoA epimerase / enoyl-CoA isomerase: fadB.
19) (S)-3-Hydroxyoctanoyl-CoA <=> 3-Oxooctanoyl-CoA. (S)-3-Hydroxyoctanoyl-CoA + NAD+ <=> 3-Oxooctanoyl-CoA + NADH + H+ (R04745, EC 1.1.1.35). Catalysed by 3-hydroxyacyl-CoA dehydrogenase / enoyl-CoA hydratase / 3-hydroxybutyryl-CoA epimerase: fadJ; 3-hydroxyacyl-CoA dehydrogenase / enoyl-CoA hydratase / 3-hydroxybutyryl-CoA epimerase / enoyl-CoA isomerase: fadB.
20) 3-Oxooctanoyl-CoA <=> Hexanoyl-CoA + Acetyl-CoA. Hexanoyl-CoA + Acetyl-CoA <=> CoA + 3-Oxooctanoyl-CoA (R04747, EC 2.3.1.16). Catalysed by acetyl-CoA acyltransferase: fadI, fadA.
21) Hexanoyl-CoA => trans-Hex-2-enoyl-CoA. Hexanoyl-CoA + FAD <=> trans-Hex-2-enoyl-CoA + FADH2 (R04751, EC 1.3.99.-). Catalysed by acyl-CoA dehydrogenase: fadE.
22) trans-Hex-2-enoyl-CoA <=> (S)-Hydroxyhexanoyl-CoA. (S)-Hydroxyhexanoyl-CoA <=> trans-Hex-2-enoyl-CoA + H2O (R04749, EC 4.2.1.17). Catalysed by enoyl-CoA hydratase: JJJ10_15235; 3-hydroxyacyl-CoA dehydrogenase / enoyl-CoA hydratase / 3-hydroxybutyryl-CoA epimerase: fadJ; 3-hydroxyacyl-CoA dehydrogenase / enoyl-CoA hydratase / 3-hydroxybutyryl-CoA epimerase / enoyl-CoA isomerase: fadB.
23) (S)-Hydroxyhexanoyl-CoA <=> 3-Oxohexanoyl-CoA. (S)-Hydroxyhexanoyl-CoA + NAD+ <=> 3-Oxohexanoyl-CoA + NADH + H+ (R04748, EC 1.1.1.35). Catalysed by 3-hydroxyacyl-CoA dehydrogenase / enoyl-CoA hydratase / 3-hydroxybutyryl-CoA epimerase: fadJ; 3-hydroxyacyl-CoA dehydrogenase / enoyl-CoA hydratase / 3-hydroxybutyryl-CoA epimerase / enoyl-CoA isomerase: fadB.
24) 3-Oxohexanoyl-CoA <=> Butanoyl-CoA + Acetyl-CoA. Acetyl-CoA + Butanoyl-CoA <=> CoA + 3-Oxohexanoyl-CoA (R01177, EC 2.3.1.16, 2.3.1.9). Catalysed by acetyl-CoA C-acetyltransferase: JJJ10_04900, JJJ10_05165; acetyl-CoA acyltransferase: fadI, fadA.
25) Butanoyl-CoA <=> Crotonoyl-CoA. Butanoyl-CoA + FAD <=> FADH2 + Crotonoyl-CoA (R01175, EC 1.3.99.-). Catalysed by acyl-CoA dehydrogenase: fadE.
26) Crotonoyl-CoA <=> (S)-3-Hydroxybutanoyl-CoA. (S)-3-Hydroxybutanoyl-CoA <=> Crotonoyl-CoA + H2O (R03026, EC 4.2.1.17). Catalysed by enoyl-CoA hydratase: JJJ10_15235; 3-hydroxyacyl-CoA dehydrogenase / enoyl-CoA hydratase / 3-hydroxybutyryl-CoA epimerase: fadJ; 3-hydroxyacyl-CoA dehydrogenase / enoyl-CoA hydratase / 3-hydroxybutyryl-CoA epimerase / enoyl-CoA isomerase: fadB.
27) (S)-3-Hydroxybutanoyl-CoA <=> Acetoacetyl-CoA. (S)-3-Hydroxybutanoyl-CoA + NAD+ <=> Acetoacetyl-CoA + NADH + H+ (R01975, EC 1.1.1.35). Catalysed by 3-hydroxyacyl-CoA dehydrogenase / enoyl-CoA hydratase / 3-hydroxybutyryl-CoA epimerase: fadJ; 3-hydroxyacyl-CoA dehydrogenase / enoyl-CoA hydratase / 3-hydroxybutyryl-CoA epimerase / enoyl-CoA isomerase: fadB.
28) Acetoacetyl-CoA <=> Acetyl-CoA. 2 Acetyl-CoA <=> CoA + Acetoacetyl-CoA (R00238, EC 2.3.1.16, 2.3.1.9). Catalysed by acetyl-CoA C-acetyltransferase: JJJ10_04900, JJJ10_05165; acetyl-CoA acyltransferase: fadI, fadA.

Fatty acid biosynthesis, initiation (module M00082, complete in this genome)
1) Acetyl-CoA => Malonyl-CoA. ATP + Acetyl-CoA + HCO3- <=> ADP + Orthophosphate + Malonyl-CoA (R00742, EC 6.4.1.2). Catalysed by acetyl-CoA carboxylase, biotin carboxylase subunit: accC (JJJ10_02470); acetyl-CoA carboxylase carboxyl transferase subunit alpha: accA (JJJ10_22800); acetyl-CoA carboxylase carboxyl transferase subunit beta: accD (JJJ10_07975); acetyl-CoA carboxylase biotin carboxyl carrier protein: accB (JJJ10_02475).
2) Malonyl-CoA => Malonyl-[acyl-carrier protein]. Malonyl-CoA + Acyl-carrier protein <=> CoA + Malonyl-[acyl-carrier protein] (R01626, EC 2.3.1.39). Catalysed by [acyl-carrier-protein] S-malonyltransferase: fabD (JJJ10_17225).
3) From the substrate of step 1: Acetyl-CoA => Acetyl-[acyl-carrier protein]. Reaction R01624. No gene is listed for this step.
4) Acetyl-[acyl-carrier protein] + Malonyl-[acyl-carrier protein] => Acetoacetyl-[acp]. Reaction R04355 (fabB, JJJ10_06070, fabF), as in step 1 of module M00083.
Alternative to steps 3-4: Acetyl-CoA + Malonyl-[acyl-carrier protein] => Acetoacetyl-[acp]. Acetyl-CoA + Malonyl-[acyl-carrier protein] <=> Acetoacetyl-[acp] + CoA + CO2 (R10707, EC 2.3.1.180). Catalysed by 3-oxoacyl-[acyl-carrier-protein] synthase III: JJJ10_17230.

Further reactions
Hexadecanoic acid => Palmitoyl-CoA. ATP + Hexadecanoic acid + CoA <=> AMP + Palmitoyl-CoA + Diphosphate (R01280, EC 6.2.1.3). Catalysed by long-chain-fatty-acid---CoA ligase: fadD (JJJ10_11210).
Hexadecanoyl-[acp] => 3-Oxostearoyl-[acp]. Hexadecanoyl-[acp] + Malonyl-[acyl-carrier protein] <=> 3-Oxostearoyl-[acp] + Acyl-carrier protein + CO2 (R07762, EC 2.3.1.179, 2.3.1.41). Catalysed by 3-oxoacyl-[acyl-carrier-protein] synthase I: fabB; 3-oxoacyl-[acyl-carrier-protein] synthase II: JJJ10_06070, fabF.
3-Oxostearoyl-[acp] => (3R)-3-Hydroxyoctadecanoyl-[acyl-carrier protein]. 3-Oxostearoyl-[acp] + NADPH + H+ <=> (3R)-3-Hydroxyoctadecanoyl-[acyl-carrier protein] + NADP+ (R07763, EC 1.1.1.100). Catalysed by 3-oxoacyl-[acyl-carrier protein] reductase: fabG, JJJ10_06085, JJJ10_10500, JJJ10_13760, JJJ10_18035.
(3R)-3-Hydroxyoctadecanoyl-[acyl-carrier protein] => (2E)-Octadecenoyl-[acp]. (3R)-3-Hydroxyoctadecanoyl-[acyl-carrier protein] <=> (2E)-Octadecenoyl-[acp] + H2O (R07764, EC 2.3.1.-, 4.2.1.-). Catalysed by 3-hydroxyacyl-[acyl-carrier-protein] dehydratase: fabZ.
(2E)-Octadecenoyl-[acp] => Octadecanoyl-[acyl-carrier protein]. (2E)-Octadecenoyl-[acp] + NADH + H+ <=> Octadecanoyl-[acyl-carrier protein] + NAD+ (R07765, EC 1.3.1.9). Catalysed by enoyl-[acyl-carrier protein] reductase I: fabI.

Modules complete in this genome
beta-Oxidation, acyl-CoA synthesis (M00086)
Fatty acid biosynthesis, initiation (M00082)
Fatty acid biosynthesis, elongation (M00083)
beta-Oxidation (M00087)
